Galactose metabolism in Homo sapiens
Subsystem of Th17_SpecificModel_matlab (HelikarLab/COMO), a genome-scale metabolic model of Homo sapiens. It holds 9 reactions and 12 genes.

1. GALK, EC 2.7.1.6
   ATP + D-Galactose -> ADP + (2R,3R,4S,5R,6R)-3,4,5-Trihydroxy-6-(Hydroxymethyl)Oxan-2-Yl Phosphate + H+  (cytoplasm)
   Genes: GALK1 or GALK2
   Note: INVALID ECO TERM: IFH

2. Galactose 1 phosphate uridylyltransferase (GALT), EC 2.7.7.12
   (2R,3R,4S,5R,6R)-3,4,5-Trihydroxy-6-(Hydroxymethyl)Oxan-2-Yl Phosphate + H+ + Uridine-5'-TrIphosphate <-> Diphosphate + Uridine-5'-Diphosphate-D-Galactose  (cytoplasm)
   Genes: GALT

3. UDPglucose 4-epimerase (UDPG4E), EC 5.1.3.2
   Uridine-5'-Diphosphate-Glucose <-> Uridine-5'-Diphosphate-D-Galactose  (cytoplasm)
   Genes: GALE
   Note: used yeast system to overexpress gene to determine mutant  kinetic properties

4. UDPglucose--hexose-1-phosphate uridylyltransferase (UGLT), EC 2.7.7.12
   (2R,3R,4S,5R,6R)-3,4,5-Trihydroxy-6-(Hydroxymethyl)Oxan-2-Yl Phosphate + Uridine-5'-Diphosphate-Glucose <-> D-Glucose 1-Phosphate + Uridine-5'-Diphosphate-D-Galactose  (cytoplasm)
   Genes: GALT

5. GALU, EC 2.7.7.9
   D-Glucose 1-Phosphate + H+ + Uridine-5'-TrIphosphate <-> Diphosphate + Uridine-5'-Diphosphate-Glucose  (cytoplasm)
   Genes: UGP2

6. D-Galactose:NADP+ 1-oxidoreductase (GALOR), EC 1.1.1.21
   D-Galactose + H+ + NADPH <-> Galactitol + NADP+  (cytoplasm)
   Genes: AKR1B1 or AKR1A1

7. Lactose: (Acceptor) 3-Oxidoreductase (HMR_4831), EC 1.1.99.13
   Lactose + NAD+ <-> 3-Ketolactose + H+ + NADH  (extracellular)

8. Fructose-Bisphosphate Aldolase (HMR_8762), EC 4.1.2.13
   D-Tagatofuranose 6-Phosphate <-> Dihydroxyacetone Phosphate + D-Glyceraldehyde  (cytoplasm)
   Genes: ALDOC or ALDOB or ALDOA

9. B-galactosidase, extracellular (LACZe), EC 3.2.1.23
   H2O + Lactose -> D-Galactose + D-Glucose  (extracellular)
   Genes: LCT or GLB1
   Note: Some enzymes in this group hydrolyse a-L-arabinosides; some animal enzymes also hydrolyse b-D-fucosides and b-D-glucosides; cf. EC 3.2.1.108 lactase